One subsystem of AGORA 1.03 Clostridium difficile NAP07, a genome-scale metabolic model of Clostridium difficile NAP07: 171 reactions and 177 genes (part 2 of 2).

reaction | equation | compartment | EC | gene rule | PMID
hexanesulfonate transport via ABC system | ATP [cytosol] + H2O [cytosol] + hexanesulfonate [extracellular space] -> ADP [cytosol] + H+ [cytosol] + hexanesulfonate [cytosol] + phosphate [cytosol] | several | - | (525258.3.peg.1134 and 525258.3.peg.1135 and 525258.3.peg.1685) or (525258.3.peg.1134 and 525258.3.peg.1135 and 525258.3.peg.1685 and 525258.3.peg.1913 and 525258.3.peg.2895 and 525258.3.peg.2896 and 525258.3.peg.2897) or (525258.3.peg.1685 and 525258.3.peg.1913) | -
Mercury (Hg+2) ABC transporter | ATP [cytosol] + H2O [cytosol] + Hg2+ [cytosol] -> ADP [cytosol] + H+ [cytosol] + Hg2+ [extracellular space] + phosphate [cytosol] | several | - | 525258.3.peg.2279 | -
L-histidine reversible transport via proton symport | H+ [extracellular space] + L-histidine [extracellular space] <-> H+ [cytosol] + L-histidine [cytosol] | several | - | - | -
hydroxyphenylacetate transport in via proton symporter | 4-hydroxyphenylacetate [extracellular space] + H+ [extracellular space] <-> 4-hydroxyphenylacetate [cytosol] + H+ [cytosol] | several | - | - | -
Hypoxanthine Transport | Hypoxanthine [extracellular space] <-> Hypoxanthine [cytosol] | several | - | 525258.3.peg.2742 or 525258.3.peg.3462 | -
L-isoleucine reversible transport via proton symport | H+ [extracellular space] + L-isoleucine [extracellular space] <-> H+ [cytosol] + L-isoleucine [cytosol] | several | - | 525258.3.peg.2005 or (525258.3.peg.3118 and 525258.3.peg.3119) or 525258.3.peg.3460 | -
Indole-3-acetate transport in via proton symport reversible | H+ [extracellular space] + indole-3-acetate [extracellular space] <-> H+ [cytosol] + indole-3-acetate [cytosol] | several | - | - | -
Indole-3-propionate transport via proton symport reversible | H+ [extracellular space] + Indole-3-propionate [extracellular space] <-> H+ [cytosol] + Indole-3-propionate [cytosol] | several | - | - | -
isethionate transport via ABC system | ATP [cytosol] + H2O [cytosol] + Isethionic acid [extracellular space] -> ADP [cytosol] + H+ [cytosol] + Isethionic acid [cytosol] + phosphate [cytosol] | several | - | (525258.3.peg.1134 and 525258.3.peg.1135 and 525258.3.peg.1685) or (525258.3.peg.1134 and 525258.3.peg.1135 and 525258.3.peg.1685 and 525258.3.peg.1913 and 525258.3.peg.2895 and 525258.3.peg.2896 and 525258.3.peg.2897) or (525258.3.peg.1685 and 525258.3.peg.1913) | -
Isobutyrate transport via proton symport | H+ [extracellular space] + Isobutyrate, 2-Methylpropanoate [extracellular space] <-> H+ [cytosol] + Isobutyrate, 2-Methylpropanoate [cytosol] | several | - | - | -
Isocaproate transport via proton symport | H+ [extracellular space] + Isocaproate [extracellular space] <-> H+ [cytosol] + Isocaproate [cytosol] | several | - | - | -
Isovalerate transport via proton symport | H+ [extracellular space] + Isovalerate, 3-Methylbutanoate [extracellular space] <-> H+ [cytosol] + Isovalerate, 3-Methylbutanoate [cytosol] | several | - | - | -
Lactose transport via proton symport | H+ [extracellular space] + Lactose [extracellular space] <-> H+ [cytosol] + Lactose [cytosol] | several | - | 525258.3.peg.1862 | -
L-cysteate transport via ABC system | L-cysteate(1-) [extracellular space] + ATP [cytosol] + H2O [cytosol] -> L-cysteate(1-) [cytosol] + ADP [cytosol] + H+ [cytosol] + phosphate [cytosol] | several | - | (525258.3.peg.1134 and 525258.3.peg.1135 and 525258.3.peg.1685) or (525258.3.peg.1134 and 525258.3.peg.1135 and 525258.3.peg.1685 and 525258.3.peg.1913 and 525258.3.peg.2895 and 525258.3.peg.2896 and 525258.3.peg.2897) or (525258.3.peg.1685 and 525258.3.peg.1913) | -
L-leucine reversible transport via proton symport | H+ [extracellular space] + L-leucine [extracellular space] <-> H+ [cytosol] + L-leucine [cytosol] | several | - | 525258.3.peg.2005 or (525258.3.peg.3118 and 525258.3.peg.3119) or 525258.3.peg.3460 | -
L-lysine reversible transport via proton symport | H+ [extracellular space] + L-lysinium(1+) [extracellular space] <-> H+ [cytosol] + L-lysinium(1+) [cytosol] | several | - | - | -
L-Lactate Reversible Transport via Proton Symport | H+ [extracellular space] + (S)-lactate [extracellular space] <-> H+ [cytosol] + (S)-lactate [cytosol] | several | - | - | -
maltohexaose transport via ABC system | ATP [cytosol] + H2O [cytosol] + Maltohexaose [extracellular space] -> ADP [cytosol] + H+ [cytosol] + Maltohexaose [cytosol] + phosphate [cytosol] | several | - | 525258.3.peg.986 | -
Maltotriose transport via ABC system | ATP [cytosol] + H2O [cytosol] + maltotriose [extracellular space] -> ADP [cytosol] + H+ [cytosol] + maltotriose [cytosol] + phosphate [cytosol] | several | 3.6.3 | 525258.3.peg.986 | -
maltose transport via ABC system | ATP [cytosol] + H2O [cytosol] + Maltose [extracellular space] -> ADP [cytosol] + H+ [cytosol] + Maltose [cytosol] + phosphate [cytosol] | several | 3.6.3.19 | 525258.3.peg.1584 or 525258.3.peg.986 or 525258.3.peg.986 | -
maltose transport via PEP:Pyr PTS | Maltose [extracellular space] + Phosphoenolpyruvate [cytosol] -> Maltose 6-phosphate [cytosol] + pyruvate [cytosol] | several | - | (525258.3.peg.1068 and 525258.3.peg.1308) or (525258.3.peg.1308 and 525258.3.peg.1528) | -
D-mannose transport via PEP:Pyr PTS | D-Mannose [extracellular space] + Phosphoenolpyruvate [cytosol] -> D-Mannose 6-phosphate [cytosol] + pyruvate [cytosol] | several | - | (525258.3.peg.1308 and 525258.3.peg.263 and 525258.3.peg.264 and 525258.3.peg.265 and 525258.3.peg.266) or (525258.3.peg.1308 and 525258.3.peg.3283 and 525258.3.peg.3284 and 525258.3.peg.3285 and 525258.3.peg.3287) or (525258.3.peg.1308 and 525258.3.peg.434 and 525258.3.peg.435 and 525258.3.peg.436 and 525258.3.peg.438 and 525258.3.peg.439) or (525258.3.peg.1308 and 525258.3.peg.885 and 525258.3.peg.886 and 525258.3.peg.887 and 525258.3.peg.888) | -
L-methionyl-L-alanine transport via ABC system | ATP [cytosol] + H2O [cytosol] + L-methionyl-L-alanine [extracellular space] -> ADP [cytosol] + H+ [cytosol] + L-methionyl-L-alanine [cytosol] + phosphate [cytosol] | several | - | (525258.3.peg.1368 and 525258.3.peg.1370 and 525258.3.peg.1371 and 525258.3.peg.1372) or (525258.3.peg.1975 and 525258.3.peg.1976 and 525258.3.peg.1977 and 525258.3.peg.1978) | -
D-methionine transport via ABC system | ATP [cytosol] + H2O [cytosol] + D-Methionine [extracellular space] -> ADP [cytosol] + H+ [cytosol] + D-Methionine [cytosol] + phosphate [cytosol] | several | - | 525258.3.peg.2295 and 525258.3.peg.2888 and 525258.3.peg.2889 | -
L-methionine S-oxide transport via ABC system | ATP [cytosol] + H2O [cytosol] + L-Methionine Sulfoxide [extracellular space] -> ADP [cytosol] + H+ [cytosol] + L-Methionine Sulfoxide [cytosol] + phosphate [cytosol] | several | - | 525258.3.peg.2295 and 525258.3.peg.2888 and 525258.3.peg.2889 | -
L-methionine-S-oxide reductase, reversible | L-Methionine Sulfoxide + Reduced thioredoxin <-> H2O + L-methionine + Oxidized thioredoxin | cytosol | - | 525258.3.peg.2815 | -
L-methionine reversible transport via proton symport | H+ [extracellular space] + L-methionine [extracellular space] <-> H+ [cytosol] + L-methionine [cytosol] | several | - | - | -
L-methionine R-oxide transport via ABC system | ATP [cytosol] + H2O [cytosol] + L-methionine-R-sulfoxide [extracellular space] -> ADP [cytosol] + H+ [cytosol] + L-methionine-R-sulfoxide [cytosol] + phosphate [cytosol] | several | - | 525258.3.peg.2295 and 525258.3.peg.2888 and 525258.3.peg.2889 | -
L-methionine transport via ABC system | ATP [cytosol] + H2O [cytosol] + L-methionine [extracellular space] -> ADP [cytosol] + H+ [cytosol] + L-methionine [cytosol] + phosphate [cytosol] | several | - | 525258.3.peg.2295 and 525258.3.peg.2888 and 525258.3.peg.2889 | -
mannitol transport via PEP:Pyr PTS | D-Mannitol [extracellular space] + Phosphoenolpyruvate [cytosol] -> D-Mannitol 1-phosphate [cytosol] + pyruvate [cytosol] | several | - | 525258.3.peg.1308 and 525258.3.peg.1744 and 525258.3.peg.1745 and 525258.3.peg.1746 and 525258.3.peg.697 | -
manganese transport via ABC system | ATP [cytosol] + H2O [cytosol] + Mn2+ [extracellular space] -> ADP [cytosol] + H+ [cytosol] + Mn2+ [cytosol] + phosphate [cytosol] | several | 3.6.3.35 | - | -
molybdate transport via ABC system | ATP [cytosol] + H2O [cytosol] + Molybdate [extracellular space] -> ADP [cytosol] + H+ [cytosol] + Molybdate [cytosol] + phosphate [cytosol] | several | 3.6.3.29 | 525258.3.peg.1965 | -
MOPS transport via ABC system | ATP [cytosol] + H2O [cytosol] + 3-(n-Morpholino)Propanesulfonic Acid [extracellular space] -> ADP [cytosol] + H+ [cytosol] + 3-(n-Morpholino)Propanesulfonic Acid [cytosol] + phosphate [cytosol] | several | - | (525258.3.peg.1134 and 525258.3.peg.1135 and 525258.3.peg.1685) or (525258.3.peg.1134 and 525258.3.peg.1135 and 525258.3.peg.1685 and 525258.3.peg.1913 and 525258.3.peg.2895 and 525258.3.peg.2896 and 525258.3.peg.2897) or (525258.3.peg.1685 and 525258.3.peg.1913) | -
methanesulfonate transport via ABC system (periplasm) | ATP [cytosol] + H2O [cytosol] + methanesulfonate [extracellular space] -> ADP [cytosol] + H+ [cytosol] + methanesulfonate [cytosol] + phosphate [cytosol] | several | - | (525258.3.peg.1134 and 525258.3.peg.1135 and 525258.3.peg.1685) or (525258.3.peg.1134 and 525258.3.peg.1135 and 525258.3.peg.1685 and 525258.3.peg.1913 and 525258.3.peg.2895 and 525258.3.peg.2896 and 525258.3.peg.2897) or (525258.3.peg.1685 and 525258.3.peg.1913) | -
Nicotinic acid transport by proton symport reversible | H+ [cytosol] + Nicotinate [cytosol] <-> H+ [extracellular space] + Nicotinate [extracellular space] | several | - | - | -
Sodium Proton Antiporter (H:Na Is 1:1) | H+ [extracellular space] + Sodium [cytosol] <-> H+ [cytosol] + Sodium [extracellular space] | several | - | 525258.3.peg.1373 or (525258.3.peg.1373 and 525258.3.peg.327) or 525258.3.peg.2297 or (525258.3.peg.2297 and 525258.3.peg.327) | -
Transport of Ammonium ion | Ammonium [extracellular space] <-> Ammonium [cytosol] | several | - | - | -
nitrate transport in via nitrite antiport | Nitrite [cytosol] + Nitrate [extracellular space] -> Nitrite [extracellular space] + Nitrate [cytosol] | several | - | - | -
O2 Transport (Diffusion) | O2 [extracellular space] <-> O2 [cytosol] | several | - | - | -
Fatty Acid Transport via Diffusion | octadecanoate (n-C18:0) [extracellular space] <-> octadecanoate (n-C18:0) [cytosol] | several | - | - | -
Oxalate secretion by diffusion | oxalate(2-) [cytosol] -> oxalate(2-) [extracellular space] | several | - | - | -
phenylacetate transport in via proton symporter | H+ [extracellular space] + phenylacetate [extracellular space] <-> H+ [cytosol] + phenylacetate [cytosol] | several | - | - | -
Lead (Pb+2) ABC transporter | ATP [cytosol] + H2O [cytosol] + Lead [cytosol] -> ADP [cytosol] + H+ [cytosol] + Lead [extracellular space] + phosphate [cytosol] | several | - | 525258.3.peg.2279 | -
p-cresol transport via proton symport | H+ [extracellular space] + p-Cresol [extracellular space] <-> H+ [cytosol] + p-Cresol [cytosol] | several | - | - | -
L-phenylalanine reversible transport via proton symport | H+ [extracellular space] + L-phenylalanine [extracellular space] <-> H+ [cytosol] + L-phenylalanine [cytosol] | several | - | - | -
Phenylpyruvate transport in via proton symport reversible | H+ [extracellular space] + keto-phenylpyruvate [extracellular space] <-> H+ [cytosol] + keto-phenylpyruvate [cytosol] | several | - | - | -
phosphate transport via ABC system | ATP [cytosol] + H2O [cytosol] + phosphate [extracellular space] -> ADP [cytosol] + H+ [cytosol] + 2 phosphate [cytosol] | several | 3.6.3.27 | 525258.3.peg.871 and 525258.3.peg.872 and 525258.3.peg.873 and 525258.3.peg.877 | -
PIt7ir | 3 Sodium [extracellular space] + phosphate [extracellular space] -> 3 Sodium [cytosol] + phosphate [cytosol] | several | - | 525258.3.peg.2373 or 525258.3.peg.895 | -
Pantothenate sodium symporter | Sodium [extracellular space] + (R)-Pantothenate [extracellular space] -> Sodium [cytosol] + (R)-Pantothenate [cytosol] | several | - | - | -
propionate transporter, irreversible | propionate [cytosol] -> propionate [extracellular space] | several | - | - | -
Propionate transport via proton symport reversible | H+ [cytosol] + propionate [cytosol] <-> H+ [extracellular space] + propionate [extracellular space] | several | - | - | -
3-phenylpropionate transport via proton symport, reversible | H+ [extracellular space] + Phenylpropanoate [extracellular space] <-> H+ [cytosol] + Phenylpropanoate [cytosol] | several | - | - | -
L-proline transport via ABC system | ATP [cytosol] + H2O [cytosol] + L-proline [extracellular space] -> ADP [cytosol] + H+ [cytosol] + phosphate [cytosol] + L-proline [cytosol] | several | - | 525258.3.peg.1936 or 525258.3.peg.821 | -
L-Proline Reversible Transport via Proton Symport | H+ [extracellular space] + L-proline [extracellular space] <-> H+ [cytosol] + L-proline [cytosol] | several | - | - | -
Putrescine-ABC transport | ATP [cytosol] + H2O [cytosol] + Putrescine [extracellular space] -> ADP [cytosol] + H+ [cytosol] + phosphate [cytosol] + Putrescine [cytosol] | several | 3.6.3.31 | 525258.3.peg.1881 and 525258.3.peg.1882 and 525258.3.peg.1883 and 525258.3.peg.1884 and 525258.3.peg.454 | -
Transport of Pyridoxine via Diffusion | Pyridoxine [extracellular space] <-> Pyridoxine [cytosol] | several | - | - | -
Transport of Pyridoxal | Pyridoxal [extracellular space] <-> Pyridoxal [cytosol] | several | - | - | -
riboflavin transport in via proton symport reversible | H+ [extracellular space] + Riboflavin [extracellular space] <-> H+ [cytosol] + Riboflavin [cytosol] | several | - | 525258.3.peg.129 | -
salicin transport via PEP:Pyr PTS | Phosphoenolpyruvate [cytosol] + Salicin [extracellular space] -> pyruvate [cytosol] + Salicin 6-phosphate [cytosol] | several | - | (525258.3.peg.1009 and 525258.3.peg.1308) or (525258.3.peg.1009 and 525258.3.peg.1308) or (525258.3.peg.1009 and 525258.3.peg.1308) or (525258.3.peg.1038 and 525258.3.peg.1308) or (525258.3.peg.1038 and 525258.3.peg.1308) or (525258.3.peg.1038 and 525258.3.peg.1308) or (525258.3.peg.1308 and 525258.3.peg.2018) or (525258.3.peg.1308 and 525258.3.peg.2018) or (525258.3.peg.1308 and 525258.3.peg.2018) or (525258.3.peg.1308 and 525258.3.peg.378) or (525258.3.peg.1308 and 525258.3.peg.378) or (525258.3.peg.1308 and 525258.3.peg.378) or (525258.3.peg.1308 and 525258.3.peg.459) or (525258.3.peg.1308 and 525258.3.peg.459) or (525258.3.peg.1308 and 525258.3.peg.459) or (525258.3.peg.1308 and 525258.3.peg.991) or (525258.3.peg.1308 and 525258.3.peg.991) or (525258.3.peg.1308 and 525258.3.peg.991) | -
D sorbitol transport via PEPPyr PTS | Phosphoenolpyruvate [cytosol] + D-glucitol [extracellular space] -> pyruvate [cytosol] + D-Sorbitol 6-phosphate [cytosol] | several | - | (525258.3.peg.1308 and 525258.3.peg.1626 and 525258.3.peg.1627 and 525258.3.peg.1630) or (525258.3.peg.1308 and 525258.3.peg.2063 and 525258.3.peg.2064 and 525258.3.peg.2065 and 525258.3.peg.2066) | -
L-serine reversible transport via proton symport | H+ [extracellular space] + L-serine [extracellular space] <-> H+ [cytosol] + L-serine [cytosol] | several | - | - | -
spermidine transport via ABC system | ATP [cytosol] + H2O [cytosol] + Spermidine [extracellular space] -> ADP [cytosol] + H+ [cytosol] + phosphate [cytosol] + Spermidine [cytosol] | several | 3.6.3.31 | 525258.3.peg.1881 and 525258.3.peg.1882 and 525258.3.peg.1883 and 525258.3.peg.1884 and 525258.3.peg.454 | -
succinate transport via proton symport | H+ [extracellular space] + Succinate [extracellular space] <-> H+ [cytosol] + Succinate [cytosol] | several | - | - | -
sulfoacetate transport via ABC system | ATP [cytosol] + H2O [cytosol] + sulfoacetate [extracellular space] -> ADP [cytosol] + H+ [cytosol] + phosphate [cytosol] + sulfoacetate [cytosol] | several | - | (525258.3.peg.1134 and 525258.3.peg.1135 and 525258.3.peg.1685) or (525258.3.peg.1134 and 525258.3.peg.1135 and 525258.3.peg.1685 and 525258.3.peg.1913 and 525258.3.peg.2895 and 525258.3.peg.2896 and 525258.3.peg.2897) or (525258.3.peg.1685 and 525258.3.peg.1913) | -
taurine transport via ABC system | ATP [cytosol] + H2O [cytosol] + Taurine [extracellular space] -> ADP [cytosol] + H+ [cytosol] + phosphate [cytosol] + Taurine [cytosol] | several | 3.6.3.36 | (525258.3.peg.1134 and 525258.3.peg.1135 and 525258.3.peg.1685) or (525258.3.peg.1134 and 525258.3.peg.1135 and 525258.3.peg.1685 and 525258.3.peg.1913 and 525258.3.peg.2895 and 525258.3.peg.2896 and 525258.3.peg.2897) or (525258.3.peg.1685 and 525258.3.peg.1913) | -
Thiamine Transport in via Proton Antiport | H+ [cytosol] + Thiamin [extracellular space] <-> H+ [extracellular space] + Thiamin [cytosol] | several | - | 525258.3.peg.2359 | -
L-threonine reversible transport via proton symport | H+ [extracellular space] + L-threonine [extracellular space] <-> H+ [cytosol] + L-threonine [cytosol] | several | - | - | -
Trimethylamine transport via proton symport, reversible | H+ [extracellular space] + trimethylamine [extracellular space] <-> H+ [cytosol] + trimethylamine [cytosol] | several | - | - | -
trehalose transport via PEP:Pyr PTS | Phosphoenolpyruvate [cytosol] + Trehalose [extracellular space] -> pyruvate [cytosol] + alpha,alpha-Trehalose 6-phosphate [cytosol] | several | 2.7.1.69 | 525258.3.peg.1179 and 525258.3.peg.1308 | -
L-tryptophan reversible transport via proton symport | H+ [extracellular space] + L-tryptophan [extracellular space] <-> H+ [cytosol] + L-tryptophan [cytosol] | several | - | 525258.3.peg.2610 | -
Tetradecanoate (Transport) | tetradecanoate (n-C14:0) [extracellular space] <-> tetradecanoate (n-C14:0) [cytosol] | several | - | - | -
L-tyrosine reversible transport via proton symport | H+ [extracellular space] + L-tyrosine [extracellular space] <-> H+ [cytosol] + L-tyrosine [cytosol] | several | - | - | -
uracil transport in via proton symport | H+ [extracellular space] + uracil [extracellular space] -> H+ [cytosol] + uracil [cytosol] | several | - | 525258.3.peg.1446 or 525258.3.peg.2359 | -
Urea Transport via Facilitate Diffusion | Urea [extracellular space] <-> Urea [cytosol] | several | - | - | -
L-valine reversible transport via proton symport | H+ [extracellular space] + L-valine [extracellular space] <-> H+ [cytosol] + L-valine [cytosol] | several | - | 525258.3.peg.2005 or (525258.3.peg.3118 and 525258.3.peg.3119) or 525258.3.peg.3460 | -
xanthine transport in via proton symport | H+ [extracellular space] + Xanthine [extracellular space] -> H+ [cytosol] + Xanthine [cytosol] | several | - | 525258.3.peg.2708 or (525258.3.peg.2724 and 525258.3.peg.2725) or 525258.3.peg.785 | -
D-Xylose Reversible Transport | aldehydo-D-xylose [extracellular space] <-> aldehydo-D-xylose [cytosol] | several | - | 525258.3.peg.2547 or 525258.3.peg.3411 | -
zinc transport via ABC system | ATP [cytosol] + H2O [cytosol] + Zinc [extracellular space] -> ADP [cytosol] + H+ [cytosol] + phosphate [cytosol] + Zinc [cytosol] | several | 3.6.3.5 | 525258.3.peg.2878 and 525258.3.peg.2879 | -
Major Facilitator (Mfs) Tcdb:2.A.18.6.3 | L-glutamate(1-) [extracellular space] + Sodium [extracellular space] -> L-glutamate(1-) [cytosol] + Sodium [cytosol] | several | - | 525258.3.peg.1348 or 525258.3.peg.2399 or 525258.3.peg.2821 | -
Major Facilitator(MFS) TCDB:2.A.1.14.6 | Chloride [extracellular space] <-> Chloride [cytosol] | several | - | 525258.3.peg.2179 | -
Copper transport via ABC system | ATP [cytosol] + Cu2+ [extracellular space] + H2O [cytosol] -> ADP [cytosol] + Cu2+ [cytosol] + H+ [cytosol] + phosphate [cytosol] | several | 3.6.3.4 | 525258.3.peg.2279 | -
Copper export via ATPase | ATP [cytosol] + Cu2+ [cytosol] + H2O [cytosol] -> ADP [cytosol] + Cu2+ [extracellular space] + H+ [cytosol] + phosphate [cytosol] | several | 3.6.3, 3.6.3.4 | 525258.3.peg.2279 | -
H+/K+ Gastric/Non-Gastric P-ATPase And ABC ATPase | ATP [cytosol] + H2O [cytosol] + potassium [extracellular space] -> ADP [cytosol] + H+ [extracellular space] + potassium [cytosol] + phosphate [cytosol] | several | 3.6.3.10, 3.6.3.12 | 525258.3.peg.2237 and 525258.3.peg.2238 and 525258.3.peg.2239 | -
potassium proton antiporter | H+ [extracellular space] + potassium [cytosol] <-> H+ [cytosol] + potassium [extracellular space] | several | - | 525258.3.peg.2136 and 525258.3.peg.2137 | -
magnesium transport via ABC system | ATP [cytosol] + H2O [cytosol] + magnesium [extracellular space] -> ADP [cytosol] + H+ [cytosol] + magnesium [cytosol] + phosphate [cytosol] | several | 3.6.3.2 | - | -
magnesium transport in/out via permease (no H+) | magnesium [cytosol] <-> magnesium [extracellular space] | several | - | 525258.3.peg.1605 | -
D-ribose transport out via ABC system | ATP [cytosol] + H2O [cytosol] + D-ribose [cytosol] -> ADP [cytosol] + H+ [cytosol] + phosphate [cytosol] + D-ribose [extracellular space] | several | - | 525258.3.peg.420 and 525258.3.peg.421 and 525258.3.peg.422 | -
D-ribose transport via ABC system | ATP [cytosol] + H2O [cytosol] + D-ribose [extracellular space] -> ADP [cytosol] + H+ [cytosol] + phosphate [cytosol] + D-ribose [cytosol] | several | 3.6.3.17 | 525258.3.peg.420 and 525258.3.peg.421 and 525258.3.peg.422 | -
sulfate transport in via proton symport | H+ [extracellular space] + sulfate [extracellular space] <-> H+ [cytosol] + sulfate [cytosol] | several | - | - | -
Active Transport | ATP [cytosol] + H2O [cytosol] + sulfate [cytosol] -> ADP [cytosol] + H+ [cytosol] + phosphate [cytosol] + sulfate [extracellular space] | several | - | 525258.3.peg.1766 | -

Subsystem: Transport, extracellular